Lactobacillus gasseri strain PSS7772D (Tjmoutinho/Lactobacillus): Exchange and demand reactions
Organism: Lactobacillus gasseri
93 reactions.

Boundary reactions, extracellular, both ways: H+; L-methionine R-oxide; Pb; Glycine; L-alanylglycine; ala-L-Thr-L; ala-L-glu-L; Salicin; Cd2+; GLUM; D-Fructose; Glycerol-3-phosphate; H2O; Cu2+; D-Mannitol; Cys-Gly; L-Arginine; Ornithine; Maltose; Glycerol; Gly-Met; Phosphate; L-Methionine; Zn2+; ala-L-asp-L; Sucrose; Dulcose; Gly-Phe; D-Serine; L-Glutamate; GABA; L-Serine; D-Methionine; N-Acetyl-D-glucosamine; Butyro-betaine; Gly-Cys; Ursin; LACT; XAN; Gly-Gln; Riboflavin; Sorbitol; D-Alanine; Mg; L-Malate; Na+; D-Mannose; BET; Gly-Tyr; fe3; Co2+; ARSENOBETAINE; L-Methionine S-oxide; 2-Oxoglutarate; Hg2+; Ala-Leu; gly-asp-L; D-Glucose; TRHL; D-Ribose; HYXN; crotonobetaine; gly-pro-L; Gly-Leu; O2; gly-glu-L; Ala-Gln; Uracil; met-L-ala-L; gly-asn-L; K+; Ala-His; Thiamin; CELB; CO2; Mn2+; Spermidine; Menaquinone 7; Folate; PAN; ocdca; Ca2+; Cl-; L-Lysine; L-Isoleucine; Heme; Putrescine; L-Tryptophan; meso-2,6-Diaminopimelate; L-Valine; Sulfate; Nicotinamide ribonucleotide.
Boundary reactions, cytosol, both ways: Biomass.